SRR9205619.asm1 (Gibbons-Lab/2021_microbiome_course_data): Transport (part 2 of 2)
Organism: an organism or community that the file does not name
232 reactions and 206 genes.
The model file names no subsystems; reactions are grouped by the subsystem or pathway that their identifiers have in BiGG, VMH, KEGG or MetaCyc, so a group may be only a fragment of its pathway.

reaction | equation | compartment | EC | gene rule | PMID
ILEt2r: L isoleucine reversible transport via proton symport | H+ [extracellular space] + L-Isoleucine [extracellular space] → H+ [cytosol] + L-Isoleucine [cytosol] | several | - | k141_1370_1 | -
INSTabc: Inositol transport in via ABC transport | ATP [cytosol] + H2O [cytosol] + Myo-Inositol [extracellular space] → ADP [cytosol] + H+ [cytosol] + Myo-Inositol [cytosol] + Phosphate [cytosol] | several | - | k141_136_1 | -
INSTt2: Inositol transport in via proton symport | H+ [extracellular space] + Myo-Inositol [extracellular space] → H+ [cytosol] + Myo-Inositol [cytosol] | several | - | k141_1615_2 or k141_2917_144 | -
INSt2: Inosine transport in via proton symport | H+ [extracellular space] + Inosine [extracellular space] → H+ [cytosol] + Inosine [cytosol] | several | - | k141_290_4 | -
ISTNTabc: Isethionate transport via ABC system | ATP [cytosol] + H2O [cytosol] + Isethionate [extracellular space] → ADP [cytosol] + H+ [cytosol] + Isethionate [cytosol] + Phosphate [cytosol] | several | - | k141_508_2 and k141_674_2 | -
Kabc: Potassium ABC transporter | ATP [cytosol] + H2O [cytosol] + Potassium [extracellular space] → ADP [cytosol] + H+ [cytosol] + Potassium [cytosol] + Phosphate [cytosol] | several | 3.6.3.10, 3.6.3.12 | k141_2917_151 or k141_2917_152 or (k141_2917_150 and k141_2917_151 and k141_2917_152) or (k141_2917_151 and k141_2917_152 and k141_535_1) | -
LCTSabc: Lactose transport via ABC system (import) | ATP [cytosol] + H2O [cytosol] + Lactose [extracellular space] → ADP [cytosol] + H+ [cytosol] + Lactose [cytosol] + Phosphate [cytosol] | several | - | k141_67_1 | -
LCYSTabc: Cysteate transport via ABC system | L-Cysteate [extracellular space] + ATP [cytosol] + H2O [cytosol] → L-Cysteate [cytosol] + ADP [cytosol] + H+ [cytosol] + Phosphate [cytosol] | several | - | k141_508_2 and k141_674_2 | -
LEUabc: L-leucine transport via ABC system | ATP [cytosol] + H2O [cytosol] + L-Leucine [extracellular space] → ADP [cytosol] + H+ [cytosol] + L-Leucine [cytosol] + Phosphate [cytosol] | several | - | k141_216_12 or k141_220_2 or k141_2318_2 or k141_2807_2 or (k141_126_1 and k141_126_2 and k141_1912_4) | -
LEUt4rpp: L-leucine transport in via sodium symport | L-Leucine [periplasm] + Sodium [periplasm] ⇌ L-Leucine [cytosol] + Sodium [cytosol] | several | - | k141_1370_1 | -
LEUt2r: L leucine reversible transport via proton symport | H+ [extracellular space] + L-Leucine [extracellular space] → H+ [cytosol] + L-Leucine [cytosol] | several | - | k141_1370_1 | -
LMN2abc: Laminoribiose transport via ABC-transporter | ATP [cytosol] + H2O [cytosol] + Laminaribiose [extracellular space] → ADP [cytosol] + H+ [cytosol] + Laminaribiose [cytosol] + Phosphate [cytosol] | several | - | k141_2842_2 or (k141_114_10 and k141_2764_1) | -
LYSGLUGLYtr: Tripeptide transport | ATP [cytosol] + H2O [cytosol] + Lysine-glutamine-glycine tripeptide [extracellular space] → ADP [cytosol] + H+ [cytosol] + Lysine-glutamine-glycine tripeptide [cytosol] + Phosphate [cytosol] | several | - | k141_2228_1 | -
LYSt3r: L lysine transport out via proton antiport reversible | H+ [extracellular space] + L-Lysine [cytosol] → H+ [cytosol] + L-Lysine [extracellular space] | several | - | k141_2134_2 | -
MALTHPabc | ATP [cytosol] + H2O [cytosol] + Maltoheptaose [extracellular space] → ADP [cytosol] + H+ [cytosol] + Maltoheptaose [cytosol] + Phosphate [cytosol] | several | - | k141_629_2 | -
MALTHXabc: Maltohexaose transport via ABC system | ATP [cytosol] + H2O [cytosol] + Maltohexaose [extracellular space] → ADP [cytosol] + H+ [cytosol] + Maltohexaose [cytosol] + Phosphate [cytosol] | several | - | k141_136_1 and k141_677_1 | -
MALTTRabc: Maltotriose transport via ABC system | ATP [cytosol] + H2O [cytosol] + Maltotriose [extracellular space] → ADP [cytosol] + H+ [cytosol] + Maltotriose [cytosol] + Phosphate [cytosol] | several | 3.6.3 | k141_2842_2 or (k141_136_1 and k141_677_1) or (k141_2842_2 and k141_677_1) | -
MALTabc: Maltose transport via ABC system | ATP [cytosol] + H2O [cytosol] + Maltose [extracellular space] → ADP [cytosol] + H+ [cytosol] + Maltose [cytosol] + Phosphate [cytosol] | several | 3.6.3.19 | k141_136_1 or k141_2842_2 or k141_629_2 or k141_677_1 or (k141_2842_2 and k141_677_1) | -
MALTpts: Maltose transport via PEP:Pyr PTS | Maltose [extracellular space] + Phosphoenolpyruvate [cytosol] → Maltose 6'-phosphate [cytosol] + Pyruvate [cytosol] | several | - | k141_419_3 or k141_451_1 or (k141_2337_1 and k141_419_3 and k141_451_1) | -
MALt2r: L malate reversible transport via proton symport | H+ [extracellular space] + L-Malate [extracellular space] → H+ [cytosol] + L-Malate [cytosol] | several | - | k141_1182_1 or k141_1990_2 or k141_2922_1 | -
MALt4: Namalate symporter | L-Malate [extracellular space] + Sodium [extracellular space] → L-Malate [cytosol] + Sodium [cytosol] | several | - | k141_1990_2 | -
MALt5: Na+/malate symporter | L-Malate [extracellular space] + Sodium [extracellular space] → L-Malate [periplasm] + Sodium [periplasm] | several | - | k141_1990_2 | -
MANTTRabc: Mannotetraose transport via ABC transporter | ATP [cytosol] + H2O [cytosol] + Mannotetraose [extracellular space] → ADP [cytosol] + H+ [cytosol] + Mannotetraose [cytosol] + Phosphate [cytosol] | several | - | - | -
MANpts: D-mannose transport via PEP:Pyr PTS | D-Mannose [extracellular space] + Phosphoenolpyruvate [cytosol] → D-Mannose 6-phosphate [cytosol] + Pyruvate [cytosol] | several | - | k141_2391_3 or (k141_1510_2 and k141_2971_1) or (k141_1510_2 and k141_451_1) or (k141_1519_1 and k141_451_1) or (k141_1625_1 and k141_451_1) or (k141_2244_1 and k141_2244_2) or (k141_2971_1 and k141_451_1) or (k141_1625_1 and k141_2337_1 and k141_451_1) or (k141_2244_2 and k141_2542_2 and k141_792_2) or (k141_2391_3 and k141_2391_4 and k141_2971_1) or (k141_1510_2 and k141_1510_3 and k141_1519_1 and k141_2971_1) or (k141_1510_4 and k141_2391_4 and k141_2971_1 and k141_3145_2) | -
MELIBabc: Melibiose transport via ABC system (import) | ATP [cytosol] + H2O [cytosol] + Melibiose [extracellular space] → ADP [cytosol] + H+ [cytosol] + Melibiose [cytosol] + Phosphate [cytosol] | several | - | k141_2842_2 | -
METDabc: D-methionine transport via ABC system | ATP [cytosol] + H2O [cytosol] + D-Methionine [extracellular space] → ADP [cytosol] + H+ [cytosol] + D-Methionine [cytosol] + Phosphate [cytosol] | several | - | (k141_2318_2 and k141_2837_42) or (k141_3208_2 and k141_3208_3) or (k141_1742_2 and k141_1944_3 and k141_3208_2) or (k141_1742_2 and k141_3208_2 and k141_3208_3) or (k141_264_9 and k141_3208_2 and k141_3208_3) | -
METSOX1abc: L-Methionine S-oxide transport via ABC system | ATP [cytosol] + H2O [cytosol] + L-Methionine Sulfoxide [extracellular space] → ADP [cytosol] + H+ [cytosol] + L-Methionine Sulfoxide [cytosol] + Phosphate [cytosol] | several | - | k141_1944_3 or (k141_1742_2 and k141_1944_3) | -
METSOX2abc: L-Methionine R-oxide transport via ABC system | ATP [cytosol] + H2O [cytosol] + L-methionine-R-sulfoxide [extracellular space] → ADP [cytosol] + H+ [cytosol] + L-methionine-R-sulfoxide [cytosol] + Phosphate [cytosol] | several | - | k141_1944_3 or (k141_1742_2 and k141_1944_3) | -
METSRabc: L methionine R oxide transport via ABC system | ATP [cytosol] + H2O [cytosol] + L methionine R oxide [extracellular space] → ADP [cytosol] + H+ [cytosol] + L methionine R oxide [cytosol] + Phosphate [cytosol] | several | - | (k141_2318_2 and k141_2837_42) or (k141_1742_2 and k141_3208_2 and k141_3208_3) | -
METSabc: L methionine S oxide transport via ABC system | ATP [cytosol] + H2O [cytosol] + L Methionine S oxide [extracellular space] → ADP [cytosol] + H+ [cytosol] + L Methionine S oxide [cytosol] + Phosphate [cytosol] | several | - | (k141_2318_2 and k141_2837_42) or (k141_1742_2 and k141_3208_2 and k141_3208_3) | -
METabc: L-methionine transport via ABC system | ATP [cytosol] + H2O [cytosol] + L-Methionine [extracellular space] → ADP [cytosol] + H+ [cytosol] + L-Methionine [cytosol] + Phosphate [cytosol] | several | - | k141_216_12 or k141_220_2 or k141_2318_2 or k141_2807_2 or k141_3208_3 or (k141_1742_2 and k141_3208_3) or (k141_1944_3 and k141_3208_2) or (k141_2318_2 and k141_2837_42) or (k141_3208_2 and k141_3208_3) or (k141_1742_2 and k141_1944_3 and k141_3208_2) or (k141_1742_2 and k141_3208_2 and k141_3208_3) or (k141_264_9 and k141_3208_2 and k141_3208_3) | -
MNLpts: Mannitol transport via PEP:Pyr PTS | D-Mannitol [extracellular space] + Phosphoenolpyruvate [cytosol] → D-Mannitol 1-phosphate [cytosol] + Pyruvate [cytosol] | several | - | k141_1754_62 or (k141_1754_62 and k141_451_1) or (k141_1754_62 and k141_2542_4 and k141_32_3 and k141_451_1) | -
MSO3abc: Methanesulfonate transport via ABC system | ATP [cytosol] + H2O [cytosol] + Methanesulfonate [extracellular space] → ADP [cytosol] + H+ [cytosol] + Methanesulfonate [cytosol] + Phosphate [cytosol] | several | - | k141_508_2 and k141_674_2 | -
NADHNQR: NADH: quinone oxidoreductas, NQR-type | 4 H+ [cytosol] + Sodium [cytosol] + NADH [cytosol] + Ubiquinone-8 [cytosol] → 3 H+ [periplasm] + Sodium [periplasm] + NAD+ [cytosol] + Ubiquinol-8 [cytosol] | several | - | k141_1750_47 and k141_1750_48 and k141_1750_49 and k141_1750_51 | -
NAt3_2: Sodium proton antiporter (H:NA is 2) | 2 H+ [extracellular space] + Sodium [cytosol] → 2 H+ [cytosol] + Sodium [extracellular space] | several | - | k141_1163_19 or k141_2736_124 or (k141_1163_19 and k141_285_84) | -
NO3t2: Nitrate transport in via proton symport | H+ [extracellular space] + Nitrate [extracellular space] → H+ [cytosol] + Nitrate [cytosol] | several | - | k141_2072_2 | -
OCDCAt2pp: Octadecanoate transport via proton symport | H+ [periplasm] + Octadecanoate (n-C18:0) [periplasm] → H+ [cytosol] + Octadecanoate (n-C18:0) [cytosol] | several | - | k141_3050_1 | -
OCDCEAt2pp: Octadecenoate transport via proton symport | H+ [periplasm] + Octadecenoate (n-C18:1) [periplasm] → H+ [cytosol] + Octadecenoate (n-C18:1) [cytosol] | several | - | k141_3050_1 | -
PHEt2r: L phenylalanine reversible transport via proton symport | H+ [extracellular space] + L-Phenylalanine [extracellular space] → H+ [cytosol] + L-Phenylalanine [cytosol] | several | - | k141_3078_2 or k141_899_3 | -
PIMEtr | Pimelate [extracellular space] → Pimelate [cytosol] | several | - | - | -
PIabc: Phosphate transport via ABC system | ATP [cytosol] + H2O [cytosol] + Phosphate [extracellular space] → ADP [cytosol] + H+ [cytosol] + 2 Phosphate [cytosol] | several | 3.6.3.27 | k141_1840_2 or k141_2119_1 or k141_416_3 or k141_909_1 or (k141_416_3 and k141_416_4) or (k141_1589_2 and k141_1840_2 and k141_416_4) | -
PPANA: Inorganic diphosphatase (sodium translocation) | H2O [cytosol] + Sodium [cytosol] + Diphosphate [cytosol] → H+ [cytosol] + Sodium [extracellular space] + 2 Phosphate [cytosol] | several | - | k141_1750_46 | -
PPIabc: Diphosphate transport in via ABC system | ATP [cytosol] + H2O [cytosol] + Diphosphate [extracellular space] → ADP [cytosol] + H+ [cytosol] + Phosphate [cytosol] + Diphosphate [cytosol] | several | - | k141_416_3 and k141_416_4 | -
PPItex: Diphosphate transporter, | H+ [extracellular space] + Diphosphate [extracellular space] → H+ [cytosol] + Diphosphate [cytosol] | several | - | k141_2119_1 | -
PROHISGLUtr: Tripeptide Opp3 transport | ATP [cytosol] + H2O [cytosol] + Proline-histidine-glutamine tripeptide [extracellular space] → ADP [cytosol] + H+ [cytosol] + Phosphate [cytosol] + Proline-histidine-glutamine tripeptide [cytosol] | several | - | k141_1611_2 and k141_2441_1 and k141_3175_4 and k141_3175_5 | -
PROabc: L-proline transport via ABC system | ATP [cytosol] + H2O [cytosol] + L-Proline [extracellular space] → ADP [cytosol] + H+ [cytosol] + Phosphate [cytosol] + L-Proline [cytosol] | several | - | k141_1379_67 or k141_1589_2 or k141_1963_89 or k141_216_12 or k141_220_2 or k141_2318_2 or k141_2807_2 or k141_808_19 | -
PTRCabc: Putrescine transport via ABC system | ATP [cytosol] + H2O [cytosol] + Putrescine [extracellular space] → ADP [cytosol] + H+ [cytosol] + Phosphate [cytosol] + Putrescine [cytosol] | several | 3.6.3.31 | k141_1250_2 or k141_1379_67 or k141_629_2 or (k141_136_1 and k141_1944_3) or (k141_136_1 and k141_1944_3 and k141_2682_2) or (k141_1944_2 and k141_1944_3 and k141_508_2) or (k141_1944_3 and k141_2682_2 and k141_629_2) or (k141_2682_2 and k141_2682_3 and k141_629_2) | -
AGMPTRCtpp: Agmatine/putrescine antiporter (periplasm) | Agmatine [periplasm] + Putrescine [cytosol] ⇌ Agmatine [cytosol] + Putrescine [periplasm] | several | - | k141_3031_1 or k141_899_3 | -
RIBFLVt2: Riboflavin transport in via proton symport | H+ [extracellular space] + Riboflavin C17H20N4O6 [extracellular space] → H+ [cytosol] + Riboflavin C17H20N4O6 [cytosol] | several | - | k141_2533_5 | -
RMNabc: L-rhamnose transport (ATP-dependent) | ATP [cytosol] + H2O [cytosol] + L-Rhamnose [extracellular space] → ADP [cytosol] + H+ [cytosol] + Phosphate [cytosol] + L-Rhamnose [cytosol] | several | - | k141_1611_2 and k141_3175_4 and k141_3175_5 | -
SALCpts: Salicin transport via PEP:Pyr PTS | Phosphoenolpyruvate [cytosol] + Salicin [extracellular space] → Pyruvate [cytosol] + Salicin 6-phosphate [cytosol] | several | - | k141_451_1 or (k141_1953_2 and k141_451_1) | -
SERGLUGLNtr: Tripeptide transport | ATP [cytosol] + H2O [cytosol] + Serine-glutamine-glycine tripeptide [extracellular space] → ADP [cytosol] + H+ [cytosol] + Phosphate [cytosol] + Serine-glutamine-glycine tripeptide [cytosol] | several | - | k141_2228_1 or (k141_1611_2 and k141_2441_1 and k141_3175_4 and k141_3175_5) | -
SERabcpp: L-serine transport via ABC system (periplasm) | ATP [cytosol] + H2O [cytosol] + L-Serine [periplasm] → ADP [cytosol] + H+ [cytosol] + Phosphate [cytosol] + L-Serine [cytosol] | several | - | k141_126_2 and k141_808_19 | -
SERt2r: L serine reversible transport via proton symport | H+ [extracellular space] + L-Serine [extracellular space] → H+ [cytosol] + L-Serine [cytosol] | several | - | k141_2157_2 or k141_2330_1 or k141_3078_2 or k141_899_3 | -
SKMt2 | H+ [extracellular space] + Shikimate [extracellular space] → H+ [cytosol] + Shikimate [cytosol] | several | - | k141_2480_4 | -
SMIA1abc: Siderophore Mediated Iron Acquisition: Staphyloferrin A transport via ABC | ATP [cytosol] + H2O [cytosol] + Iron bound extracellular staphyloferrin B [extracellular space] → ADP [cytosol] + Fe2+ [cytosol] + H+ [cytosol] + Phosphate [cytosol] + Staphyloferrin B [cytosol] | several | - | k141_2674_2 and k141_2818_2 and k141_3080_2 | -
STFRNBt | Staphyloferrin B [cytosol] → Staphyloferrin B [extracellular space] | several | - | - | -
SMIA2abc: Siderophore Mediated Iron Acquisition: Staphyloferrin B transport via ABC | ATP [cytosol] + H2O [cytosol] + Iron bound extracellular staphyloferrin A [extracellular space] → ADP [cytosol] + Fe2+ [cytosol] + H+ [cytosol] + Phosphate [cytosol] + Staphyloferrin A [cytosol] | several | - | k141_2818_1 and k141_3080_2 and k141_3080_3 | -
SMIA1Eabc: Siderophore Mediated Iron Acquisition: Staphyloferrin A export | ATP [cytosol] + H2O [cytosol] + Staphyloferrin A [cytosol] → ADP [cytosol] + H+ [cytosol] + Phosphate [cytosol] + Staphyloferrin A [extracellular space] | several | - | k141_2674_2 and k141_2818_2 and k141_3080_2 | -
SO4t2: Sulfate transport in via proton symport | H+ [extracellular space] + Sulfate [extracellular space] → H+ [cytosol] + Sulfate [cytosol] | several | - | k141_1163_6 | -
SPMDabc: Spermidine transport via ABC system | ATP [cytosol] + H2O [cytosol] + Spermidine [extracellular space] → ADP [cytosol] + H+ [cytosol] + Phosphate [cytosol] + Spermidine [cytosol] | several | 3.6.3.31 | k141_2682_3 or k141_629_2 or (k141_136_1 and k141_1944_3) or (k141_136_1 and k141_1944_3 and k141_2682_2) or (k141_1944_2 and k141_1944_3 and k141_508_2) or (k141_1944_3 and k141_2682_2 and k141_629_2) | -
SUCRabcpp_syn: Sucrose ABC transporter (periplasm) | ATP [cytosol] + H2O [cytosol] + Sucrose [periplasm] → ADP [cytosol] + H+ [cytosol] + Phosphate [cytosol] + Sucrose [cytosol] | several | - | k141_629_2 | -
SUCpts: Sucrose transport via PEP:Pyr PTS | Phosphoenolpyruvate [cytosol] + Sucrose [extracellular space] → Pyruvate [cytosol] + Sucrose 6-phosphate [cytosol] | several | - | k141_451_1 or k141_689_2 or (k141_1848_1 and k141_451_1) or (k141_1953_2 and k141_451_1) or (k141_451_1 and k141_689_2) | -
SULAabc: Sulfoacetate transport via ABC system | ATP [cytosol] + H2O [cytosol] + Sulfoacetate [extracellular space] → ADP [cytosol] + H+ [cytosol] + Phosphate [cytosol] + Sulfoacetate [cytosol] | several | - | k141_508_2 and k141_674_2 | -
SULabc: Sulfate transport via ABC system | ATP [cytosol] + H2O [cytosol] + Sulfate [extracellular space] → ADP [cytosol] + H+ [cytosol] + Phosphate [cytosol] + Sulfate [cytosol] | several | 3.6.3.25 | k141_1163_6 or k141_1781_2 or k141_2682_2 or k141_346_1 or k141_508_2 or (k141_1163_6 and k141_1781_2 and k141_216_12) or (k141_1750_202 and k141_1781_1 and k141_1781_2 and k141_2774_3) | -
St: Sulfur diffusion | Sulfur [extracellular space] ⇌ Sulfur [cytosol] | several | - | none (spontaneous) | -
TAURabc: Taurine transport via ABC system | ATP [cytosol] + H2O [cytosol] + Taurine [extracellular space] → ADP [cytosol] + H+ [cytosol] + Phosphate [cytosol] + Taurine [cytosol] | several | 3.6.3.36 | k141_3142_1 or k141_508_1 or k141_508_2 or k141_942_1 or (k141_508_2 and k141_674_2) or (k141_3144_1 and k141_508_2 and k141_674_2) | -
THMDt2: Thymidine transport in via proton symport | H+ [extracellular space] + Thymidine [extracellular space] → H+ [cytosol] + Thymidine [cytosol] | several | - | k141_290_4 | -
THMabc: Thiamine transport via ABC system | ATP [cytosol] + H2O [cytosol] + Thiamin [extracellular space] → ADP [cytosol] + H+ [cytosol] + Phosphate [cytosol] + Thiamin [cytosol] | several | - | k141_2606_179 | -
THRt2r: L threonine reversible transport via proton symport | H+ [extracellular space] + L-Threonine [extracellular space] → H+ [cytosol] + L-Threonine [cytosol] | several | - | k141_3078_2 | -
TREabc: Trehalose  transport via ABC system | ATP [cytosol] + H2O [cytosol] + Trehalose [extracellular space] → ADP [cytosol] + H+ [cytosol] + Phosphate [cytosol] + Trehalose [cytosol] | several | - | k141_629_2 or (k141_2842_2 and k141_677_1) | -
TREpts: Trehalose transport via PEP:Pyr PTS | Phosphoenolpyruvate [cytosol] + Trehalose [extracellular space] → Pyruvate [cytosol] + Alpha,alpha'-Trehalose 6-phosphate [cytosol] | several | 2.7.1.69 | (k141_2454_1 and k141_451_1) or (k141_419_3 and k141_622_1) or (k141_451_1 and k141_689_2) | -
TRPt2r: L tryptophan reversible transport via proton symport | H+ [extracellular space] + L-Tryptophan [extracellular space] → H+ [cytosol] + L-Tryptophan [cytosol] | several | - | k141_3078_2 or k141_899_3 | -
TSULP: Thiosulfate permease | H+ [extracellular space] + Thiosulfate [extracellular space] → H+ [cytosol] + Thiosulfate [cytosol] | several | - | k141_1237_1 | -
TSULabc: Thiosulfate transport via ABC system | ATP [cytosol] + H2O [cytosol] + Thiosulfate [extracellular space] → ADP [cytosol] + H+ [cytosol] + Phosphate [cytosol] + Thiosulfate [cytosol] | several | 3.6.3.25 | k141_1781_2 or k141_2682_2 or (k141_1163_6 and k141_1781_2 and k141_216_12) | -
TTDCAt2pp: Tetradecanoate transport via proton symport | H+ [periplasm] + Tetradecanoate (n-C14:0) [periplasm] → H+ [cytosol] + Tetradecanoate (n-C14:0) [cytosol] | several | - | k141_1773_1 | -
TTRCYCtm: Tetracyline/H+ Antiport | H+ [extracellular space] + Tetracycline [cytosol] → H+ [cytosol] + Tetracycline [extracellular space] | several | - | k141_1550_1 | -
TYRt2r: L tyrosine reversible transport via proton symport | H+ [extracellular space] + L-Tyrosine [extracellular space] → H+ [cytosol] + L-Tyrosine [cytosol] | several | - | k141_3078_2 or k141_899_3 | -
URATEt_1: Urate permease | H+ [extracellular space] + Urate [extracellular space] → H+ [cytosol] + Urate [cytosol] | several | - | k141_1390_1 or k141_648_4 | -
URAt2: Uracil transport in via proton symport | H+ [extracellular space] + Uracil [extracellular space] → H+ [cytosol] + Uracil [cytosol] | several | - | k141_1390_1 or k141_2189_1 or k141_648_4 | -
VALabc: L-valine transport via ABC system | ATP [cytosol] + H2O [cytosol] + L-Valine [extracellular space] → ADP [cytosol] + H+ [cytosol] + Phosphate [cytosol] + L-Valine [cytosol] | several | - | k141_216_12 or k141_220_2 or k141_2318_2 or k141_2807_2 or (k141_126_1 and k141_126_2 and k141_1912_4) | -
VALt2r: L valine reversible transport via proton symport | H+ [extracellular space] + L-Valine [extracellular space] → H+ [cytosol] + L-Valine [cytosol] | several | - | k141_1370_1 | -
XANt2: Xanthine transport in via proton symport | H+ [extracellular space] + Xanthine [extracellular space] → H+ [cytosol] + Xanthine [cytosol] | several | - | k141_1390_1 or k141_648_4 | -
XYL3abc: Xylotriose ABC transport | ATP [cytosol] + H2O [cytosol] + Xylotriose [extracellular space] → ADP [cytosol] + H+ [cytosol] + Phosphate [cytosol] + Xylotriose [cytosol] | several | - | k141_67_1 | -
XYLANabc: Oligo-xylan ABC transport | ATP [cytosol] + H2O [cytosol] + Xylan (4 backbone units, 1 glcur side chain) [extracellular space] → ADP [cytosol] + H+ [cytosol] + Phosphate [cytosol] + Xylan (4 backbone units, 1 glcur side chain) [cytosol] | several | - | k141_67_1 or (k141_3175_4 and k141_340_2 and k141_67_2) | -
XYLBabc: Xylobiose ABC transport | ATP [cytosol] + H2O [cytosol] + Xylobiose [extracellular space] → ADP [cytosol] + H+ [cytosol] + Phosphate [cytosol] + Xylobiose [cytosol] | several | - | k141_67_1 | -
XYLabc: D-xylose transport via ABC system | ATP [cytosol] + H2O [cytosol] + D-Xylose [extracellular space] → ADP [cytosol] + H+ [cytosol] + Phosphate [cytosol] + D-Xylose [cytosol] | several | - | k141_67_1 or (k141_738_1 and k141_799_3) or (k141_3175_4 and k141_340_2 and k141_67_2) | -
XYLt2: D-xylose transport in via proton symport | H+ [extracellular space] + D-Xylose [extracellular space] → H+ [cytosol] + D-Xylose [cytosol] | several | - | k141_1741_19 or k141_2917_144 | -
r0963: Facilitated diffusion | Folate [extracellular space] → Folate [cytosol] | several | - | k141_2533_5 | -
ACTNabc: Acetoin transport via ABC system | R Acetoin [extracellular space] + ATP [cytosol] + H2O [cytosol] → R Acetoin [cytosol] + ADP [cytosol] + H+ [cytosol] + Phosphate [cytosol] | several | - | k141_1703_132 or (k141_1703_132 and k141_1963_89 and k141_2477_23) | -
ACTNabc1: Acetoin efflux  via ABC system | R Acetoin [cytosol] + ATP [cytosol] + H2O [cytosol] → R Acetoin [extracellular space] + ADP [cytosol] + H+ [cytosol] + Phosphate [cytosol] | several | - | k141_1703_132 and k141_1963_89 and k141_2477_23 | -
CHLabc: Choline transport via ABC system | ATP [cytosol] + Choline [extracellular space] + H2O [cytosol] → ADP [cytosol] + Choline [cytosol] + H+ [cytosol] + Phosphate [cytosol] | several | - | k141_1022_2 or k141_1589_2 or k141_1703_64 or (k141_1703_64 and k141_942_1) | -
CHLabc_rev: T00114b | ATP [cytosol] + Choline [cytosol] + H2O [cytosol] → ADP [cytosol] + Choline [extracellular space] + H+ [cytosol] + Phosphate [cytosol] | several | - | k141_1589_2 | -
COBALTt5: Cobalt (Co+2) transport via diffusion (extracellular to cytoplasm) | Co2+ [cytosol] ⇌ Co2+ [extracellular space] | several | - | k141_1494_2 or k141_1687_212 or k141_915_2 | -
COabc: Cobalt transport via ABC system | ATP [cytosol] + Co2+ [extracellular space] + H2O [cytosol] → ADP [cytosol] + Co2+ [cytosol] + H+ [cytosol] + Phosphate [cytosol] | several | - | k141_2533_5 or k141_2606_46 or k141_909_1 or (k141_2533_5 and k141_909_1) or (k141_114_10 and k141_114_8 and k141_114_9 and k141_583_3) | -
Cuabc: Copper transport via ABC system | ATP [cytosol] + Copper [extracellular space] + H2O [cytosol] → ADP [cytosol] + Copper [cytosol] + H+ [cytosol] + Phosphate [cytosol] | several | 3.6.3.4 | k141_2917_151 | -
Cut1: Copper export via ATPase | ATP [cytosol] + Copper [cytosol] + H2O [cytosol] → ADP [cytosol] + Copper [extracellular space] + H+ [cytosol] + Phosphate [cytosol] | several | 3.6.3.4 | k141_1963_94 or k141_2917_151 or (k141_1963_94 and k141_2917_151) | -
LACLt2 | L-Lactate [extracellular space] ⇌ L-Lactate [cytosol] | several | - | k141_1260_2 | -
MALt10: Malate HNa lactate antiporter | 2 H+ [extracellular space] + L-Lactate [cytosol] + L-Malate [extracellular space] + Sodium [cytosol] → 2 H+ [cytosol] + L-Lactate [extracellular space] + L-Malate [cytosol] + Sodium [extracellular space] | several | - | k141_285_84 | -
MG2abc: Magnesium transport via ABC system | ATP [cytosol] + H2O [cytosol] + Magnesium [extracellular space] → ADP [cytosol] + H+ [cytosol] + Magnesium [cytosol] + Phosphate [cytosol] | several | 3.6.3.2 | k141_2067_3 | -
MGt5: Magnesium transport in/out via permease (no H+) | Magnesium [cytosol] ⇌ Magnesium [extracellular space] | several | - | k141_1494_2 or k141_1687_212 or k141_1703_107 or k141_808_86 or k141_915_2 | -
MNabc: Manganese transport via ABC system | ATP [cytosol] + H2O [cytosol] + Manganese [extracellular space] → ADP [cytosol] + H+ [cytosol] + Manganese [cytosol] + Phosphate [cytosol] | several | 3.6.3.35 | k141_1245_12 or k141_2606_203 or (k141_1750_77 and k141_2606_142) or (k141_1750_77 and k141_2606_142 and k141_2606_202) | -
Mn2t | 2 H+ [extracellular space] + Manganese [cytosol] → 2 H+ [cytosol] + Manganese [extracellular space] | several | - | k141_290_2 | -
MNt2: Manganese transport in via proton symport | H+ [extracellular space] + Manganese [extracellular space] → H+ [cytosol] + Manganese [cytosol] | several | - | k141_290_2 | -
MOBDabc: Molybdate transport via ABC system | ATP [cytosol] + H2O [cytosol] + Molybdate [extracellular space] → ADP [cytosol] + H+ [cytosol] + Molybdate [cytosol] + Phosphate [cytosol] | several | 3.6.3.29 | k141_1044_38 or k141_1781_2 or k141_2533_5 or k141_2682_2 or k141_2917_75 or (k141_1781_2 and k141_216_12) | -
MOBDabc_rev: T06232b | ATP [cytosol] + H2O [cytosol] + Molybdate [cytosol] → ADP [cytosol] + H+ [cytosol] + Molybdate [extracellular space] + Phosphate [cytosol] | several | 3.6.3.29 | k141_1044_38 | -
NIabc: Nickel transport via ABC system | ATP [cytosol] + H2O [cytosol] + Nickel [extracellular space] → ADP [cytosol] + H+ [cytosol] + Nickel [cytosol] + Phosphate [cytosol] | several | 3.6.3.24 | k141_3208_2 or (k141_114_10 and k141_114_9) or (k141_114_8 and k141_114_9 and k141_2764_1) or (k141_114_10 and k141_114_8 and k141_114_9 and k141_583_3) | -
NIt5: Nickel transport in/out via permease(noH+) | Nickel [cytosol] ⇌ Nickel [extracellular space] | several | - | k141_1494_2 | -
NO2t2r: Nitrite transport in via proton symport, reversible | H+ [extracellular space] + Nitrite [extracellular space] → H+ [cytosol] + Nitrite [cytosol] | several | - | k141_2072_2 or k141_510_2 | -
NO2t3: Nitrite transport out via proton antiport | H+ [extracellular space] + Nitrite [cytosol] → H+ [cytosol] + Nitrite [extracellular space] | several | - | k141_510_2 | -
RIBabc: D-ribose transport via ABC system | ATP [cytosol] + H2O [cytosol] + D-Ribose [extracellular space] → ADP [cytosol] + H+ [cytosol] + Phosphate [cytosol] + D-Ribose [cytosol] | several | 3.6.3.17 | k141_629_2 or (k141_738_1 and k141_799_3) or (k141_1354_1 and k141_2926_3 and k141_799_3) or (k141_180_3 and k141_180_4 and k141_738_1) or (k141_180_3 and k141_738_1 and k141_799_3) | -
RIBabc1: D ribose transport out via ABC system | ATP [cytosol] + H2O [cytosol] + D-Ribose [cytosol] → ADP [cytosol] + H+ [cytosol] + Phosphate [cytosol] + D-Ribose [extracellular space] | several | - | k141_180_3 and k141_180_4 and k141_738_1 | -
ZN2t4: Zinc transport out via antiport | H+ [extracellular space] + Potassium [extracellular space] + Zinc [cytosol] → H+ [cytosol] + Potassium [cytosol] + Zinc [extracellular space] | several | - | k141_1963_34 | -
ZNabc: Zinc transport via ABC system | ATP [cytosol] + H2O [cytosol] + Zinc [extracellular space] → ADP [cytosol] + H+ [cytosol] + Phosphate [cytosol] + Zinc [cytosol] | several | 3.6.3.5 | k141_2606_142 or k141_2606_203 or k141_603_1 or (k141_1750_77 and k141_2606_142) or (k141_1750_77 and k141_2606_142 and k141_2606_202) or (k141_2606_142 and k141_2606_203 and k141_502_1) or (k141_114_10 and k141_114_8 and k141_114_9 and k141_583_3) | -